One subsystem of thr_o2 (SBRG/MetPath), a genome-scale metabolic model of Escherichia coli str. K-12 substr. MG1655: 41 reactions and 15 genes.

reaction | equation | compartment | EC | gene rule | PMID
Acetyl-CoA acyltransferase (hexadecanoyl-CoA), (r) | 3-Oxooctadecanoyl-CoA + Coenzyme A <=> Acetyl-CoA + Palmitoyl-CoA (n-C16:0CoA) | cytosol | - | fadI [b2342] or fadA [b3845] | -
Acetyl-CoA C-acetyltransferase | 2 Acetyl-CoA <=> Acetoacetyl-CoA + Coenzyme A | cytosol | 2.3.1.9 | atoB [b2224] or fadI [b2342] or fadA [b3845] | -
3-hydroxyacyl-CoA dehydrogenase (acetoacetyl-CoA) | Acetoacetyl-CoA + H+ + Nicotinamide adenine dinucleotide - reduced <=> (S)-3-Hydroxybutanoyl-CoA + Nicotinamide adenine dinucleotide | cytosol | 1.1.1.35 | fadB [b3846] or fadJ [b2341] | -
3-hydroxyacyl-CoA dehydratase (3-hydroxybutanoyl-CoA) | (S)-3-Hydroxybutanoyl-CoA <=> Crotonoyl-CoA + H2O | cytosol | 4.2.1.150, 4.2.1.17, 4.2.1.55 | fadB [b3846] or fadJ [b2341] | -
Acyl-CoA dehydrogenase (butanoyl-CoA) | Butanoyl-CoA + Flavin adenine dinucleotide oxidized <=> Crotonoyl-CoA + Flavin adenine dinucleotide reduced | cytosol | 1.3.3.6, 1.3.8.1, 1.3.8.7 | fadE [b0221] | -
Acetyl-CoA C-acyltransferase (butanoyl-CoA) (r) | Acetyl-CoA + Butanoyl-CoA <=> 3-Oxohexanoyl-CoA + Coenzyme A | cytosol | 2.3.1.16, 2.3.1.9 | fadI [b2342] or fadA [b3845] | -
3-hydroxyacyl-CoA dehydrogenase (3-oxohexanoyl-CoA) | 3-Oxohexanoyl-CoA + H+ + Nicotinamide adenine dinucleotide - reduced <=> (S)-3-Hydroxyhexanoyl-CoA + Nicotinamide adenine dinucleotide | cytosol | 1.1.1.211, 1.1.1.35 | fadB [b3846] or fadJ [b2341] | -
3-hydroxyacyl-CoA dehydratase (3-hydroxyhexanoyl-CoA) | (S)-3-Hydroxyhexanoyl-CoA <=> H2O + Trans-Hex-2-enoyl-CoA | cytosol | 4.2.1.17, 4.2.1.74 | fadB [b3846] or fadJ [b2341] | -
Acyl-CoA dehydrogenase (hexanoyl-CoA) | Flavin adenine dinucleotide oxidized + Hexanoyl-CoA (n-C6:0CoA) <=> Flavin adenine dinucleotide reduced + Trans-Hex-2-enoyl-CoA | cytosol | 1.3.99.3 | fadE [b0221] | -
Acetyl-CoA C-acyltransferase (hexanoyl-CoA) (r) | Acetyl-CoA + Hexanoyl-CoA (n-C6:0CoA) <=> 3-Oxooctanoyl-CoA + Coenzyme A | cytosol | 2.3.1.9 | fadI [b2342] or fadA [b3845] | -
3-hydroxyacyl-CoA dehydrogenase (3-oxooctanoyl-CoA) | 3-Oxooctanoyl-CoA + H+ + Nicotinamide adenine dinucleotide - reduced <=> (S)-3-Hydroxyoctanoyl-CoA + Nicotinamide adenine dinucleotide | cytosol | 1.1.1.211, 1.1.1.35 | fadB [b3846] or fadJ [b2341] | -
3-hydroxyacyl-CoA dehydratase (3-hydroxyoctanoyl-CoA) | (S)-3-Hydroxyoctanoyl-CoA <=> H2O + Trans-Oct-2-enoyl-CoA | cytosol | 4.2.1.17, 4.2.1.74 | fadB [b3846] or fadJ [b2341] | -
Acyl-CoA dehydrogenase (octanoyl-CoA) | Flavin adenine dinucleotide oxidized + Octanoyl-CoA (n-C8:0CoA) <=> Flavin adenine dinucleotide reduced + Trans-Oct-2-enoyl-CoA | cytosol | 1.3.3.6, 1.3.8.7, 1.3.8.8 | fadE [b0221] | -
Acetyl-CoA C-acyltransferase (octanoyl-CoA) (r) | Acetyl-CoA + Octanoyl-CoA (n-C8:0CoA) <=> 3-Oxodecanoyl-CoA + Coenzyme A | cytosol | 2.3.1.16, 2.3.1.9 | fadI [b2342] or fadA [b3845] | -
3-hydroxyacyl-CoA dehydrogenase (3-oxodecanoyl-CoA) | 3-Oxodecanoyl-CoA + H+ + Nicotinamide adenine dinucleotide - reduced <=> (S)-3-Hydroxydecanoyl-CoA + Nicotinamide adenine dinucleotide | cytosol | 1.1.1.211, 1.1.1.35 | fadB [b3846] or fadJ [b2341] | -
3-hydroxyacyl-CoA dehydratase (3-hydroxydecanoyl-CoA) | (S)-3-Hydroxydecanoyl-CoA <=> Trans-Dec-2-enoyl-CoA + H2O | cytosol | 4.2.1.17, 4.2.1.74 | fadB [b3846] or fadJ [b2341] | -
Acyl-CoA dehydrogenase (decanoyl-CoA) | Decanoyl-CoA (n-C10:0CoA) + Flavin adenine dinucleotide oxidized <=> Trans-Dec-2-enoyl-CoA + Flavin adenine dinucleotide reduced | cytosol | 1.3.99.3 | fadE [b0221] | -
Acetyl-CoA C-acyltransferase (decanoyl-CoA) (r) | Acetyl-CoA + Decanoyl-CoA (n-C10:0CoA) <=> 3-Oxododecanoyl-CoA + Coenzyme A | cytosol | 2.3.1.9 | fadI [b2342] or fadA [b3845] | -
3-hydroxyacyl-CoA dehydrogenase (3-oxododecanoyl-CoA) | 3-Oxododecanoyl-CoA + H+ + Nicotinamide adenine dinucleotide - reduced <=> (S)-3-Hydroxydodecanoyl-CoA + Nicotinamide adenine dinucleotide | cytosol | 1.1.1.211, 1.1.1.35 | fadB [b3846] or fadJ [b2341] | -
3-hydroxyacyl-CoA dehydratase (3-hydroxydodecanoyl-CoA) | (S)-3-Hydroxydodecanoyl-CoA <=> Trans-Dodec-2-enoyl-CoA + H2O | cytosol | 4.2.1.17, 4.2.1.74 | fadB [b3846] or fadJ [b2341] | -
Acyl-CoA dehydrogenase (dodecanoyl-CoA) | Dodecanoyl-CoA (n-C12:0CoA) + Flavin adenine dinucleotide oxidized <=> Trans-Dodec-2-enoyl-CoA + Flavin adenine dinucleotide reduced | cytosol | 1.3.3.6, 1.3.8.7, 1.3.8.8 | fadE [b0221] | -
Acetyl-CoA C-acyltransferase (dodecanoyl-CoA) (r) | Acetyl-CoA + Dodecanoyl-CoA (n-C12:0CoA) <=> 3-Oxotetradecanoyl-CoA + Coenzyme A | cytosol | 2.3.1.16, 2.3.1.9 | fadI [b2342] or fadA [b3845] | -
3-hydroxyacyl-CoA dehydrogenase (3-oxotetradecanoyl-CoA) | 3-Oxotetradecanoyl-CoA + H+ + Nicotinamide adenine dinucleotide - reduced <=> (S)-3-Hydroxytetradecanoyl-CoA + Nicotinamide adenine dinucleotide | cytosol | 1.1.1.211, 1.1.1.35 | fadB [b3846] or fadJ [b2341] | -
3-hydroxyacyl-CoA dehydratase (3-hydroxytetradecanoyl-CoA) | (S)-3-Hydroxytetradecanoyl-CoA <=> H2O + Trans-Tetradec-2-enoyl-CoA | cytosol | 4.2.1.17, 4.2.1.74 | fadB [b3846] or fadJ [b2341] | -
Acyl-CoA dehydrogenase (tetradecanoyl-CoA) | Flavin adenine dinucleotide oxidized + Tetradecanoyl-CoA (n-C14:0CoA) <=> Flavin adenine dinucleotide reduced + Trans-Tetradec-2-enoyl-CoA | cytosol | 1.3.3.6, 1.3.8.7, 1.3.8.8 | fadE [b0221] | -
3-cis-2-trans-enoyl-CoA isomerase | Tetradecenoyl-CoA (n-C14:1CoA) <=> Trans-Tetradec-2-enoyl-CoA | cytosol | 5.3.3.8 | fadB [b3846] | -
Acetyl-CoA C-acyltransferase (tetradecanoyl-CoA) (r) | Acetyl-CoA + Tetradecanoyl-CoA (n-C14:0CoA) <=> 3-Oxohexadecanoyl-CoA + Coenzyme A | cytosol | 2.3.1.155, 2.3.1.16, 2.3.1.9 | fadI [b2342] or fadA [b3845] | -
3-hydroxyacyl-CoA dehydrogenase (3-oxohexadecanoyl-CoA) | 3-Oxohexadecanoyl-CoA + H+ + Nicotinamide adenine dinucleotide - reduced <=> (S)-3-Hydroxyhexadecanoyl-CoA + Nicotinamide adenine dinucleotide | cytosol | 1.1.1.211, 1.1.1.35 | fadB [b3846] or fadJ [b2341] | -
3-hydroxyacyl-CoA dehydratase (3-hydroxyhexadecanoyl-CoA) | (S)-3-Hydroxyhexadecanoyl-CoA <=> H2O + Trans-Hexadec-2-enoyl-CoA | cytosol | 4.2.1.17, 4.2.1.74 | fadB [b3846] or fadJ [b2341] | -
Acyl-CoA dehydrogenase (hexadecanoyl-CoA) | Flavin adenine dinucleotide oxidized + Palmitoyl-CoA (n-C16:0CoA) <=> Flavin adenine dinucleotide reduced + Trans-Hexadec-2-enoyl-CoA | cytosol | 1.3.3.6, 1.3.8.7, 1.3.8.8 | fadE [b0221] | -
3-cis-2-trans-enoyl-CoA isomerase | Hexadecenoyl-CoA (n-C16:1CoA) <=> Trans-Hexadec-2-enoyl-CoA | cytosol | 5.3.3.8 | fadB [b3846] | -
Acetyl-CoA carboxylase | Acetyl-CoA + ATP + Bicarbonate => ADP + H+ + Malonyl-CoA + Phosphate | cytosol | 6.4.1.2 | accA [b0185] and accD [b2316] and accB [b3255] and accC [b3256] | -
Malonyl-CoA-ACP transacylase | Acyl carrier protein + Malonyl-CoA <=> Coenzyme A + Malonyl-[acyl-carrier protein] | cytosol | 2.3.1.-, 2.3.1.0, 2.3.1.39 | acpP [b1094] and fabD [b1092] | -
Beta-ketoacyl-ACP synthase | Acetyl-ACP + H+ + Malonyl-[acyl-carrier protein] => Acyl carrier protein + Acetoacetyl-ACP + CO2 | cytosol | 2.3.1.-, 2.3.1.179, 2.3.1.180 | fabB [b2323] or fabF [b1095] | -
Acetyl-CoA ACP transacylase | Acyl carrier protein + Acetyl-CoA <=> Acetyl-ACP + Coenzyme A | cytosol | 2.3.1.-, 2.3.1.179, 2.3.1.180 | acpP [b1094] and fabH [b1091] | -
Beta-ketoacyl-ACP synthase (2) | Acetyl-CoA + H+ + Malonyl-[acyl-carrier protein] => Acetoacetyl-ACP + CO2 + Coenzyme A | cytosol | 2.3.1.180 | fabH [b1091] | -
Malonyl-ACP decarboxylase | H+ + Malonyl-[acyl-carrier protein] => Acetyl-ACP + CO2 | cytosol | 2.3.1, 4.1.1.87 | fabB [b2323] | -
Acyl-CoA dehydrogenase (octadecanoyl-CoA) | Flavin adenine dinucleotide oxidized + Stearoyl-CoA (n-C18:0CoA) <=> Flavin adenine dinucleotide reduced + Trans-Octadec-2-enoyl-CoA | cytosol | - | fadE [b0221] | -
3-cis-2-trans-enoyl-CoA isomerase | Octadecenoyl-CoA (n-C18:1CoA) <=> Trans-Octadec-2-enoyl-CoA | cytosol | 5.3.3.8 | fadB [b3846] | -
3-hydroxyacyl-CoA dehydratase (3-hydroxyoctadecanoyl-CoA) | (S)-3-Hydroxyoctadecanoyl-CoA <=> H2O + Trans-Octadec-2-enoyl-CoA | cytosol | 4.2.1.134, 4.2.1.17 | fadB [b3846] or fadJ [b2341] | -
3-hydroxyacyl-CoA dehydrogenase (3-oxooctadecanoyl-CoA), peroxisomal | 3-Oxooctadecanoyl-CoA + H+ + Nicotinamide adenine dinucleotide - reduced <=> (S)-3-Hydroxyoctadecanoyl-CoA + Nicotinamide adenine dinucleotide | cytosol | 1.1.1.35 | fadB [b3846] or fadJ [b2341] | -

Genes: atoB, fadI, fadA, accA, accD, accB, accC, fadE, acpP, fabH, fadB, fadJ, fabB, fabF, fabD

Subsystem: Membrane Lipid Metabolism